Cell wall biosynthesis in Cutibacterium acnes HL043PA1
Subsystem of AGORA2 Cutibacterium acnes HL043PA1, a genome-scale metabolic model of Cutibacterium acnes HL043PA1, version 2.01. It holds 51 reactions and 26 genes.

reaction | equation | compartment | EC | gene rule | PMID
CDPEAS: R07384 | CMP + 2 proton + Plasmenylethanolamine <-> 1-Alkenyl-2-acylglycerol + CDP-ethanolamine(1-) | cytosol | - | WP_002520392.1 or HMPREF9570_RS08735 | -
CDPGLYCGPT: CDP-glycerol polyglycerophosphate glycerophosphotransferase | N-Acetyl-beta-D-mannosaminyl-1,4-N-acetyl-D- glucosaminyldiphosphoundecaprenol + 45 CDPglycerol <-> 45 CMP + 45 proton + Prenol-45n teichoic acid | cytosol | - | - | -
ALAPGPL: D-alanine-polyphosphoribitol ligase | 45 D-alanine + 45 ATP + Prenol-45n teichoic acid -> 45 AMP + 45 Water + 45 Diphosphate + Prenol-45n teichoic acid-alanine substituted | cytosol | - | - | -
TECAAE: Teichoic acid D-alanine substituted export | Peptidoglycan polymer (n-1 subunits) + Prenol-45n teichoic acid-alanine substituted <-> glycerol teichoic acid (n=45), linked, D-ala substituted + Undecaprenyl phosphate | cytosol | - | - | -
ACGAMT: UDP-N-acetylglucosamine:undecaprenylphosphate N-acetylglucosamine -1-phosphate transferase | UDP-N-acetyl-alpha-D-glucosamine(2-) + Undecaprenyl phosphate -> UMP + Undecaprenyl diphospho N-acetyl-glucosamine | cytosol | 2.7.8.33 | HMPREF9570_RS06395 | -
TECA4S: Minor teichoic acid synthesis (n=30) | Water + 30 UDP-N-acetyl-D-galactosamine(2-) + 30 UDPglucose <-> minor teichoic acid (acetylgalactosamine glucose phosphate, n=30) + 30 UDP + 30 UMP | cytosol | - | - | -
PAPPT2: phospho-N-acetylmuramoyl-pentapeptide-transferase (gamma-glutamate) | UDP-N-acetylmuramoyl-L-alanyl-gamma-D-glutamyl-L-lysyl-D-alanyl-D-alanine + Undecaprenyl phosphate -> Undecaprenyl-diphospho-N-acetylmuramoyl-L-alanyl-gamma-D-glutamyl-L-lysyl-D-alanyl-D-alanine + UMP | cytosol | 2.7.8.13 | HMPREF9570_RS08735 or WP_002520392.1 | -
UAGPT2: UDP-N-acetylglucosamine-N-acetylmuramyl-(pentapeptide)pyrophosphoryl-undecaprenol N-acetylglucosamine transferase | Undecaprenyl-diphospho-N-acetylmuramoyl-L-alanyl-gamma-D-glutamyl-L-lysyl-D-alanyl-D-alanine + UDP-N-acetyl-alpha-D-glucosamine(2-) -> proton + Undecaprenyl-diphospho-N-acetylmuramoyl-(N-acetylglucosamine)-L-alanyl-gamma-D-glutamyl-L-lysyl-D-alanyl-D-alanine + UDP | cytosol | 2.4.1.227 | (HMPREF9570_RS08720 or WP_002520393.1) or WP_002520505.1 | -
GLNSP2: glutamine synthetase (uaaGgla) | ATP + Ammonium + Undecaprenyl-diphospho-N-acetylmuramoyl-(N-acetylglucosamine)-L-alanyl-gamma-D-glutamyl-L-lysyl-D-alanyl-D-alanine -> ADP + proton + hydrogenphosphate + Undecaprenyl-diphospho-N-acetylmuramoyl-(N-acetylglucosamine)-L-alanyl-D-isoglutaminyl-L-lysyl-D-alanyl-D-alanine | cytosol | 6.3.1.2 | HMPREF9570_RS01035 or HMPREF9570_RS01070 | -
PAPPT3: phospho-N-acetylmuramoyl-pentapeptide-transferase (meso-2,6-diaminopimelate) | Undecaprenyl phosphate + UDP-N-acetylmuramoyl-L-alanyl-D-glutamyl-meso-2,6-diaminopimeloyl-D-alanyl-D-alanine -> Undecaprenyl-diphospho-N-acetylmuramoyl-L-alanyl-D-glutamyl-meso-2,6-diaminopimeloyl-D-alanyl-D-alanine + UMP | cytosol | 2.7.8.13 | WP_002520392.1 or HMPREF9570_RS08735 | -
UAGPT3: UDP-N-acetylglucosamine-N-acetylmuramyl-(pentapeptide)pyrophosphoryl-undecaprenol N-acetylglucosamine transferase | UDP-N-acetyl-alpha-D-glucosamine(2-) + Undecaprenyl-diphospho-N-acetylmuramoyl-L-alanyl-D-glutamyl-meso-2,6-diaminopimeloyl-D-alanyl-D-alanine -> proton + Undecaprenyl-diphospho-N-acetylmuramoyl-(N-acetylglucosamine)-L-ala-D-glu-meso-2,6-diaminopimeloyl-D-ala-D-ala + UDP | cytosol | 2.4.1.227 | (HMPREF9570_RS08720 or WP_002520393.1) or WP_002520505.1 | -
GLNSP3: glutamine synthetase (uaagmda) | ATP + Ammonium + Undecaprenyl-diphospho-N-acetylmuramoyl-(N-acetylglucosamine)-L-ala-D-glu-meso-2,6-diaminopimeloyl-D-ala-D-ala -> ADP + proton + hydrogenphosphate + Undecaprenyl-diphospho-N-acetylmuramoyl-(N-acetylglucosamine)-L-alanyl-D-glutaminyl-meso-2,6-diaminopimeloyl-D-alanyl-D-alanine | cytosol | 6.3.1.2 | HMPREF9570_RS01035 or HMPREF9570_RS01070 | -
PEPGLY: Peptidoglycan subunit synthesis | Peptidoglycan polymer (n-1 subunits) + proton + Undecaprenyl-diphospho-N-acetylmuramoyl-(N-acetylglucosamine)-L-ala-D-glu-meso-2,6-diaminopimeloyl-D-ala-D-ala -> Peptidoglycan polymer (n subunits) + Carbon dioxide + Undecaprenyl diphosphate | cytosol | - | HMPREF9570_RS10795 or HMPREF9570_RS09165 | -
UDCPDP: undecaprenyl-diphosphatase | Water + Undecaprenyl diphosphate -> proton + hydrogenphosphate + Undecaprenyl phosphate | cytosol | 3.6.1.27 | WP_002516473.1 or HMPREF9570_RS10395 | -
TECAGE: Teichoic acid glucose substituted export | Peptidoglycan polymer (n-1 subunits) + Prenol-45n teichoic acid-glucose substituted <-> glycerol teichoic acid (n=45), linked, glucose substituted + Undecaprenyl phosphate | cytosol | - | - | -
TECAUE: Teichoic acid unsubstituted export | Peptidoglycan polymer (n-1 subunits) + Prenol-45n teichoic acid <-> glycerol teichoic acid (n=45), linked, unsubstituted + Undecaprenyl phosphate | cytosol | - | - | -
PGPGT: Polyglycerol-phosphate alpha-glucosyltransferase | Prenol-45n teichoic acid + 45 UDPglucose <-> 45 proton + Prenol-45n teichoic acid-glucose substituted + 45 UDP | cytosol | - | - | -
ETHAAL: Ethanolamine ammonia-lyase | Ethanolamine -> Acetaldehyde + Ammonium | cytosol | 4.3.1.7 | WP_002519663.1 or HMPREF9570_RS11480 | -
G1PACT: glucosamine-1-phosphate N-acetyltransferase | Acetyl-CoA + D-Glucosamine 1-phosphate -> N-Acetyl-D-glucosamine 1-phosphate + Coenzyme A + proton | cytosol | 2.3.1.157 | 765072.3.1188_5_4.peg or 765072.3.767_5_4.peg | -
GLNSP1: glutamine synthetase (uaaAgld) | ATP + Ammonium + Undecaprenyl-diphospho-N-acetylmuramoyl-(N-acetylglucosamine)-L-alanyl-D-glutamyl-L-lysyl-D-alanyl-D-alanine -> ADP + proton + hydrogenphosphate + Undecaprenyl-diphospho-N-acetylmuramoyl-(N-acetylglucosamine)-L-alanyl-D-glutaminyl-L-lysyl-D-alanyl-D-alanine | cytosol | 6.3.1.2 | HMPREF9570_RS01035 or HMPREF9570_RS01070 | -
IHDUDPMG: isoheptadecanoyl-UDP-glucosyltransferase (monoglucosyl) | 1,2-Diisoheptadecanoyl-sn-glycerol + UDPglucose <-> proton + Monoglucosyl-1,2 diisoheptadecanoylglycerol + UDP | cytosol | - | - | -
IHDUDPG: isoheptadecanoyl-UDP-glucosyltransferase (diglucosyl) | Monoglucosyl-1,2 diisoheptadecanoylglycerol + UDPglucose <-> Diglucosyl-1,2 diisoheptadecanoylglycerol + proton + UDP | cytosol | - | - | -
TECA1SI17: isoheptadecanoyl-lipoteichoic acid synthesis (n=24), linked, unsubstituted | 24 CDPglycerol + Diglucosyl-1,2 diisoheptadecanoylglycerol <-> 24 CMP + 24 proton + Isoheptadecanoyllipoteichoic acid (n=24), linked, unsubstituted | cytosol | 2.7.8.12 | - | -
TECA2SI17: Isoheptadecanoyl-lipoteichoic acid synthesis n=24 linked glucose substituted | Isoheptadecanoyllipoteichoic acid (n=24), linked, unsubstituted + 24 UDPglucose <-> 24 proton + Isoheptadecanoyllipoteichoic acid (n=24), linked, glucose substituted + 24 UDP | cytosol | - | - | -
TECA3SI17: Isoheptadecanoyl-lipoteichoic acid synthesis n=24 unlinked D-alanine substituted | 24 D-alanine + 24 ATP + Isoheptadecanoyllipoteichoic acid (n=24), linked, unsubstituted -> 24 AMP + 24 Water + Isoheptadecanoyllipoteichoic acid (n=24), linked, D-alanine substituted + 24 Diphosphate | cytosol | - | - | -
TECA5SI17: isoheptadecanoyl-lipoteichoic acid synthesis (n=24), linked, N-acetylglucosamine substituted | Isoheptadecanoyllipoteichoic acid (n=24), linked, unsubstituted + 24 UDP-N-acetyl-alpha-D-glucosamine(2-) <-> 24 proton + Isoheptadecanoyllipoteichoic acid (n=24), linked, N-acetyl-D-glucosamine + 24 UDP | cytosol | 2.7.8.- | HMPREF9570_RS06395 | -
PGAMT: phosphoglucosamine mutase | D-Glucosamine 1-phosphate <-> D-Glucosamine 6-phosphate | cytosol | 5.4.2.10 | 765072.3.2042_3.peg | -
SUDPMGT: Stearoyl-UDP-glucosyltransferase monoglucosyl | 1,2-Diacyl-sn-glycerol (dioctadecanoyl, n-C18:0) + UDPglucose -> proton + Monoglucosyl-1,2 distearoylglycerol + UDP | cytosol | - | - | -
SUDPDGT: Stearoyl-UDP-glucosyltransferase diglucosyl | Monoglucosyl-1,2 distearoylglycerol + UDPglucose -> Diglucosyl-1,2 distearoylglycerol + proton + UDP | cytosol | - | - | -
TECA1S180: stearoyl-lipoteichoic acid synthesis (n=24), linked, unsubstituted | 24 CDPglycerol + Diglucosyl-1,2 distearoylglycerol <-> 24 CMP + 24 proton + Stearoyllipoteichoic acid (n=24), linked, unsubstituted | cytosol | 2.7.8.12 | - | -
TECA2S180: Stearoyl-lipoteichoic acsd synthesis n=24 linked glucose substituted | Stearoyllipoteichoic acid (n=24), linked, unsubstituted + 24 UDPglucose <-> 24 proton + Stearoyllipoteichoic acid (n=24), linked, glucose substituted + 24 UDP | cytosol | - | - | -
TECA3S180: Stearoyl-lipoteichoic acid synthesis n=24 unlinked D-alanine substituted | 24 D-alanine + 24 ATP + Stearoyllipoteichoic acid (n=24), linked, unsubstituted -> 24 AMP + 24 Water + 24 Diphosphate + Stearoyllipoteichoic acid (n=24), linked, D-alanine substituted | cytosol | - | - | -
TECA5S180: stearoyl-lipoteichoic acid synthesis (n=24), linked, N-acetylglucosamine substituted | Stearoyllipoteichoic acid (n=24), linked, unsubstituted + 24 UDP-N-acetyl-alpha-D-glucosamine(2-) <-> 24 proton + Stearoyllipoteichoic acid (n=24), linked, N-acetyl-D-glucosamine + 24 UDP | cytosol | 2.7.8.- | HMPREF9570_RS06395 | -
TECA1SAI17: anteisoheptadecanoyl-lipoteichoic acid synthesis (n=24), linked, unsubstituted | 24 CDPglycerol + Diglucosyl-1,2 dianteisoheptadecanoylglycerol <-> Anteisoheptadecanoyllipoteichoic acid (n=24), linked, unsubstituted + 24 CMP + 24 proton | cytosol | 2.7.8.12 | - | -
TECA2SAI17: Anteisoheptadecanoyl-lipoteichoic acid synthesis n=24 linked glucose substituted | Anteisoheptadecanoyllipoteichoic acid (n=24), linked, unsubstituted + 24 UDPglucose <-> Anteisoheptadecanoyllipoteichoic acid (n=24), linked, glucose substituted + 24 proton + 24 UDP | cytosol | - | - | -
TECA3SAI17: Anteisoheptadecanoyl-lipoteichoic acid synthesis n=24 unlinked D-alanine substituted | Anteisoheptadecanoyllipoteichoic acid (n=24), linked, unsubstituted + 24 D-alanine + 24 ATP -> Anteisoheptadecanoyllipoteichoic acid (n=24), linked, D-alanine substituted + 24 AMP + 24 Water + 24 Diphosphate | cytosol | - | - | -
TECA5SAI17: anteisoheptadecanoyl-lipoteichoic acid synthesis (n=24), linked, N-acetylglucosamine substituted | Anteisoheptadecanoyllipoteichoic acid (n=24), linked, unsubstituted + 24 UDP-N-acetyl-alpha-D-glucosamine(2-) <-> Anteisoheptadecanoyllipoteichoic acid (n=24), linked, N-acetyl-D-glucosamine + 24 proton + 24 UDP | cytosol | 2.7.8.- | HMPREF9570_RS06395 | -
TECA5S140: myristoyl-lipoteichoic acid synthesis (n=24), linked, N-acetylglucosamine substituted | Myristoyllipoteichoic acid (n=24), linked, unsubstituted + 24 UDP-N-acetyl-alpha-D-glucosamine(2-) <-> 24 proton + Myristoyllipoteichoic acid (n=24), linked, N-acetyl-D-glucosamine + 24 UDP | cytosol | 2.7.8.- | HMPREF9570_RS06395 | -
TECA5S160: palmitoyl-lipoteichoic acid synthesis (n=24), linked, N-acetylglucosamine substituted | Palmitoyllipoteichoic acid (n=24), linked, unsubstituted + 24 UDP-N-acetyl-alpha-D-glucosamine(2-) <-> 24 proton + Palmitoyllipoteichoic acid (n=24), linked, N-acetyl-D-glucosamine + 24 UDP | cytosol | 2.7.8.- | HMPREF9570_RS06395 | -
TECA5SAI15: anteisopentadecanoyl-lipoteichoic acid synthesis (n=24), linked, N-acetylglucosamine substituted | Anteisopentadecanoyllipoteichoic acid (n=24), linked, unsubstituted + 24 UDP-N-acetyl-alpha-D-glucosamine(2-) <-> Anteisopentadecanoyllipoteichoic acid (n=24), linked, N-acetyl-D-glucosamine + 24 proton + 24 UDP | cytosol | 2.7.8.- | HMPREF9570_RS06395 | -
TECA5SI14: isotetradecanoyl-lipoteichoic acid synthesis (n=24), linked, N-acetylglucosamine substituted | Isotetradecanoyllipoteichoic acid (n=24), linked, unsubstituted + 24 UDP-N-acetyl-alpha-D-glucosamine(2-) <-> 24 proton + Isotetradecanoyllipoteichoic acid (n=24), linked, N-acetyl-D-glucosamine + 24 UDP | cytosol | 2.7.8.- | HMPREF9570_RS06395 | -
TECA5SI15: isopentadecanoyl-lipoteichoic acid synthesis (n=24), linked, N-acetylglucosamine substituted | Isopentadecanoyllipoteichoic acid (n=24), linked, unsubstituted + 24 UDP-N-acetyl-alpha-D-glucosamine(2-) <-> 24 proton + Isopentadecanoyllipoteichoic acid (n=24), linked, N-acetyl-D-glucosamine + 24 UDP | cytosol | 2.7.8.- | HMPREF9570_RS06395 | -
TECA5SI16: isohexadecanoyl-lipoteichoic acid synthesis (n=24), linked, N-acetylglucosamine substituted | Isohexadecanoyllipoteichoic acid (n=24), linked, unsubstituted + 24 UDP-N-acetyl-alpha-D-glucosamine(2-) <-> 24 proton + Isohexadecanoyllipoteichoic acid (n=24), linked, N-acetyl-D-glucosamine + 24 UDP | cytosol | 2.7.8.- | HMPREF9570_RS06395 | -
UAPGR: UDP-N-acetylenolpyruvoylglucosamine reductase | proton + Nicotinamide adenine dinucleotide phosphate - reduced + UDP-N-acetyl-3-O-(1-carboxyvinyl)-D-glucosamine -> Nicotinamide adenine dinucleotide phosphate + UDP-N-acetylmuramate | cytosol | 1.1.1.158 | WP_002520584.1 or HMPREF9570_RS03775 | -
UAMAS: UDP-N-acetylmuramoyl-L-alanine synthetase | L-alanine + ATP + UDP-N-acetylmuramate -> ADP + proton + hydrogenphosphate + UDP-N-acetylmuramoyl-L-alanine | cytosol | 6.3.2.8 | HMPREF9570_RS08715 or WP_002515672.1 | -
UAMAGS: UDP-N-acetylmuramoyl-L-alanyl-D-glutamate synthetase | ATP + D-Glutamate + UDP-N-acetylmuramoyl-L-alanine -> ADP + proton + hydrogenphosphate + UDP-N-acetylmuramoyl-L-alanyl-D-glutamate | cytosol | 6.3.2.9 | HMPREF9570_RS08730 | -
AMAGLL: UDP-N-acetylmuramoyl-L-alanyl-D-glutamate:L-lysine ligase | ATP + L-lysine + UDP-N-acetylmuramoyl-L-alanyl-D-glutamate <-> ADP + proton + hydrogenphosphate + UDP-N-acetylmuramoyl-L-alanyl-alpha-D-glutamyl-L-lysine | cytosol | - | WP_002517401.1 or HMPREF9570_RS05775 | -
UAAGDS: UDP-N-acetylmuramoyl-L-alanyl-D-glutamyl-meso-2,6-diaminopimelate synthetase | meso-2,6-Diaminoheptanedioate + ATP + UDP-N-acetylmuramoyl-L-alanyl-D-glutamate -> ADP + proton + hydrogenphosphate + UDP-N-acetylmuramoyl-L-alanyl-D-gamma-glutamyl-meso-2,6-diaminopimelate | cytosol | 6.3.2.13 | HMPREF9570_RS08745 | -
UGMDDS: UDP-N-acetylmuramoyl-L-alanyl-D-glutamyl-meso-2,6-diaminopimeloyl-D-alanyl-D-alanine synthetase | D-Alanyl-D-alanine + ATP + UDP-N-acetylmuramoyl-L-alanyl-D-gamma-glutamyl-meso-2,6-diaminopimelate -> ADP + proton + hydrogenphosphate + UDP-N-acetylmuramoyl-L-alanyl-D-glutamyl-meso-2,6-diaminopimeloyl-D-alanyl-D-alanine | cytosol | 6.3.2.15 | - | -
UDCPDPS: Undecaprenyl diphosphate synthase | Farnesyl diphosphate + 8 Isopentenyl diphosphate -> 8 Diphosphate + Undecaprenyl diphosphate | cytosol | 2.5.1.31 | - | -
URFGTT | 2-Octaprenyl-6-methoxy-1,4-benzoquinone + S-Adenosyl-L-methionine -> 2-Octaprenyl-3-methyl-6-methoxy-1,4-benzoquinone + S-Adenosyl-L-homocysteine + proton | cytosol | 2.1.1.- | 765072.3.1677_13.peg | -

Genes: HMPREF9570_RS06395, WP_002517401.1, HMPREF9570_RS05775, WP_002520392.1, HMPREF9570_RS08735, WP_002519663.1, HMPREF9570_RS11480, 765072.3.1188_5_4.peg, 765072.3.767_5_4.peg, HMPREF9570_RS01035, HMPREF9570_RS01070, HMPREF9570_RS10795, HMPREF9570_RS09165, 765072.3.2042_3.peg, HMPREF9570_RS08745, HMPREF9570_RS08720, WP_002520393.1, WP_002520505.1, HMPREF9570_RS08730, HMPREF9570_RS08715, WP_002515672.1, WP_002520584.1, HMPREF9570_RS03775, WP_002516473.1, HMPREF9570_RS10395, 765072.3.1677_13.peg